CP061335 (sDiegoMart/coralme): Pyruvate metabolism
Organism: an organism or community that the file does not name
5 reactions and 8 genes.
The model file names no subsystems; reactions are grouped by the subsystem or pathway that their identifiers have in BiGG, VMH, KEGG or MetaCyc, so a group may be only a fragment of its pathway.

1. Acetyl-CoA synthetase (ACS), EC 6.2.1.1, 6.2.1.16
   ATP + CoA + Acetate => AMP + Diphosphate + Acetyl-CoA  (cytosol)
   Genes: G_PA14_52800 [ICJ54_20430] or G_PA14_62630 [ICJ54_23825] or G_PA14_38690 [ICJ54_14250] or G_PA14_31500 [ICJ54_10560]
   Rhea 23176, 23177; KEGG R00235; MetaNetX MNXR95413

2. Phosphotransacetylase (PTAr), EC 2.3.1.8
   Phosphate + Acetyl-CoA <=> CoA + Acetyl phosphate  (cytosol)
   Genes: G_PA14_53480 [ICJ54_06070]
   Rhea 19521, 19522; KEGG R00230; MetaNetX MNXR103319

3. D-lactate dehydrogenase (LDH_D), EC 1.1.1.28
   NAD+ + D-Lactate <=> H+ + NADH + Pyruvate  (cytosol)
   Genes: G_PA14_52270 [ICJ54_08055]
   Rhea 16369, 16370; KEGG R00704; MetaNetX MNXR101037

4. Oxaloacetate decarboxylase (OAADC), EC 1.1.1.38, 1.1.1.40, 4.1.1.3
   H+ + Oxaloacetate => Pyruvate + CO2  (cytosol)
   Genes: G_PA14_64440 [ICJ54_22370]
   Rhea 15641, 15642; KEGG R00217; MetaNetX MNXR102097

5. 2-alpha-Hydroxyethylthiamine diphosphate lipoamide (ACLS_d), EC 2.2.1.6, 1.2.4.1
   Lipoamide + Hydroxy ethyl Thiamin diphosphate => 3 H+ + Thiamine diphosphate + S-Acetyldihydrolipoamide  (cytosol)
   Genes: G_PA14_66290 [ICJ54_03635]
   Rhea 25249, 25250; KEGG R00226; MetaNetX MNXR95271